One subsystem of Betaproteobacteria_bacterium (AuReMe/HoloInteract), a genome-scale metabolic model of Betaproteobacteria bacterium: 3 reactions and 2 genes.

- β-nicotinate D-ribonucleotide + ATP + H+ => nicotinate adenine dinucleotide + diphosphate in the cytosol. nicotinate-nucleotide adenylyltransferase, encoded by IPN24_06845.
- ATP + nicotinate adenine dinucleotide + L-glutamine + H2O => H+ + L-glutamate + AMP + diphosphate + NAD+ in the cytosol. NAD+ synthase, encoded by IPN24_14515.
- ammonium + ATP + nicotinate adenine dinucleotide => H+ + AMP + diphosphate + NAD+ in the cytosol. NAD+ synthase, encoded by IPN24_14515.

Subsystem: NAD de novo biosynthesis I (from aspartate)